A KEGG organism pathway
Organism: Acetobacter pasteurianus 386B (Prokaryotes > Bacteria > Alphaproteobacteria > Acetobacter)
Genes are placed on KEGG's reference pathway by orthology. The organism may not use every step.

Reaction sequence 1 (genes listed for only part of it):
1) Pyruvate => (R)-2-Methylmalate. Reaction R07399. No gene is listed for this step.
2) (R)-2-Methylmalate <=> 2-Methylmaleate. (R)-2-Methylmalate <=> 2-Methylmaleate + H2O (R03896, EC 4.2.1.35). Catalysed by 3-isopropylmalate/(R)-2-methylmalate dehydratase large subunit: leuC (APA386B_641); 3-isopropylmalate/(R)-2-methylmalate dehydratase small subunit: leuD (APA386B_640).
3) 2-Methylmaleate <=> D-erythro-3-Methylmalate. 2-Methylmaleate + H2O <=> D-erythro-3-Methylmalate (R03898, EC 4.2.1.35). Catalysed by 3-isopropylmalate/(R)-2-methylmalate dehydratase large subunit: leuC; 3-isopropylmalate/(R)-2-methylmalate dehydratase small subunit: leuD.
4) D-erythro-3-Methylmalate <=> 2-Oxobutanoate. 2-Oxobutanoate + CO2 + NADH + H+ <=> D-erythro-3-Methylmalate + NAD+ (R00994, EC 1.1.1.85). Catalysed by 3-isopropylmalate dehydrogenase: leuB (APA386B_639).

Further reactions:
  Pyruvate => (S)-2-Acetolactate. (S)-2-Acetolactate + CO2 <=> 2 Pyruvate (R00226, EC 2.2.1.6). Catalysed by acetolactate synthase I/II/III large subunit: ilvB (APA386B_836), budB (APA386B_1863); acetolactate synthase I/III small subunit: ilvH (APA386B_835).
  (S)-2-Acetolactate => (R)-Acetoin. (S)-2-Acetolactate <=> (R)-Acetoin + CO2 (R02948, EC 4.1.1.5). Catalysed by acetolactate decarboxylase: aldC (APA386B_1862).

Compounds on the reference map, across all species:
Pyruvate; Acetyl-CoA; L-Glutamate; 2-Oxoglutarate; Acetate; Glyoxylate; Propanoyl-CoA; 2-Oxobutanoate; cis-Aconitate; Itaconate; Itaconyl-CoA; 4-Methylene-L-glutamate; (R)-Acetoin; (3S)-Citramalyl-CoA; 4-Methylene-L-glutamine; Mesaconate; 2-Methylmaleate; trans-Aconitate; (R)-2-Methylmalate; (S)-2-Methylmalate; 2-Hydroxyglutarate; Propanoyl phosphate; L-threo-3-Methylaspartate; (S)-2-Acetolactate; L-erythro-3-Methylmalyl-CoA; 2-Methylfumaryl-CoA; L-threo-3-Methylmalate; Methyloxaloacetate; D-threo-3-Methylmalate; D-erythro-3-Methylmalate; Parapyruvate; 4-Hydroxy-4-methylglutamate; 4-Methylene-2-oxoglutarate; 4-Methyl-L-glutamate; 2-Hydroxyparaconate

This pathway is C5-Branched dibasic acid metabolism - Acetobacter pasteurianus 386B.
KEGG pathway apk00660
Class: Metabolism > Carbohydrate metabolism

Related pathways:
  Glycolysis / Gluconeogenesis; Citrate cycle (TCA cycle); Alanine, aspartate and glutamate metabolism; Valine, leucine and isoleucine biosynthesis; Pyruvate metabolism; Propanoate metabolism; Nicotinate and nicotinamide metabolism
